Valine, leucine and isoleucine degradation in Acinetobacter baumannii strain 980514.3
Subsystem of iCN718 strain model 980514.3, a genome-scale metabolic model of Acinetobacter baumannii strain 980514.3. It holds 14 reactions and 27 genes.

- (S)-3-Methyl-2-oxopentanoate + L-Glutamate <=> 2-Oxoglutarate + L-Isoleucine in the cytosol. Branched-chain-amino-acid transaminase, encoded by ABAYE0577.
- Butanoyl-CoA + FAD <=> 3-Methylbut-2-enoyl-CoA + FADH2 in the cytosol. ACCDH, encoded by (ABAYE0476 or ABAYE2013) or ABAYE2288.
- 3-Hydroxyisovaleryl-CoA <=> 3-Methylbut-2-enoyl-CoA + H2O in the cytosol. HVE, no gene assigned.
- 3-Methylbut-2-enoyl-CoA + ATP C10H12N5O13P3 + Bicarbonate => 3-Methylglutaconyl-CoA + ADP C10H12N5O10P2 + Phosphate in the cytosol. MCTC_1, encoded by ABAYE3079.
- H+ + (S)-Methylmalonate semialdehyde + NADH <=> S-3-hydroxyisobutyrate + NAD+ in the cytosol. HACDH, encoded by ABAYE1411 or ABAYE2460 or ABAYE3470.
- S-3-hydroxyisobutyrate + NAD+ => H+ + Malonate semialdehyde + NADH in the cytosol. HIBUTD, encoded by ABAYE3767.
- (S)-Methylmalonate semialdehyde + NAD+ => CO2 + Methylmalonate + NADH in the cytosol. MADH, encoded by ABAYE1028 or ABAYE1460 or ABAYE2333 or ABAYE2837.
- FAD + Isobutyryl-CoA <=> 2-Methylprop-2-enoyl-CoA + FADH2 in the cytosol. R02661, encoded by ABAYE0476 or ABAYE2013.
- 2-Methylprop-2-enoyl-CoA + H2O => (S)-3-Hydroxyisobutyryl-CoA in the cytosol. 3-hydroxyacyl-CoA dehydratase (3-hydroxyisobutyryl-CoA) (mitochondria) (EC 4.2.1.17), encoded by ABAYE0482 or ABAYE0915 or ABAYE2065 or ABAYE2290 or ABAYE2304 or ABAYE2311 or ABAYE2369 or ABAYE2370 or ABAYE2852 or ABAYE3186 or ABAYE3763 or ABAYE3764.
- 2-Methylbutanoyl-CoA + FAD <=> Trans-2-Methylbut-2-enoyl-CoA + FADH2 in the cytosol. 2-oxoisovalerate dehydrogenase (acylating; 3-methyl-2-oxopentanoate) (EC 1.3.99.3), encoded by ABAYE0476 or ABAYE2013.
- Trans-2-Methylbut-2-enoyl-CoA + H2O => (S)-3-Hydroxy-2-methylbutyryl-CoA in the cytosol. 2 Methylprop 2 enoyl CoA  2 Methylbut 2 enoyl CoA (EC 4.2.1.17), encoded by ABAYE0482 or ABAYE0915 or ABAYE2065 or ABAYE2290 or ABAYE2304 or ABAYE2311 or ABAYE2369 or ABAYE2370 or ABAYE2852 or ABAYE3186 or ABAYE3763 or ABAYE3764.
- (S)-3-Hydroxy-2-methylbutyryl-CoA + NAD+ <=> 2-Methyl-3-acetoacetyl-CoA + H+ + NADH in the cytosol. 3 hydroxyacyl CoA dehydrogenase  2 Methylacetoacetyl CoA (EC 1.1.1.178, 1.1.1.35), encoded by ABAYE1411 or ABAYE2460 or ABAYE3470.
- 2-Methyl-3-acetoacetyl-CoA + CoA => Acetyl-CoA + Propanoyl-CoA in the cytosol. 2-Methylacetyl-CoA thiolase (EC 2.3.1.16, 2.3.1.9), encoded by ABAYE3471.
- L-Alanine + (S)-Methylmalonate semialdehyde <=> L-3-Aminoisobutanoate + Pyruvate in the cytosol. OOAP, encoded by ABAYE1295.